One subsystem of AGORA2 Bacillus atrophaeus ATCC 9372 2, a genome-scale metabolic model of Bacillus atrophaeus ATCC 9372 2, version 2.01: 195 reactions and 203 genes (part 1 of 2).

reaction | equation | compartment | EC | gene rule | PMID
5-aminosalicylic acid permease | 5-Aminosalicylic Acid (Mesalamine) [extracellular space] <-> 5-Aminosalicylic Acid (Mesalamine) [cytosol] | several | - | - | -
Transport of 4-Aminobutyrate  via Proton Symport, Reversible | 4-Aminobutanoate [extracellular space] + H+ [extracellular space] <-> 4-Aminobutanoate [cytosol] + H+ [cytosol] | several | - | BATR722_RS09785 | -
N-Acetyl-5-Aminosalicylic Acid permease | N-Acetyl-5-Aminosalicylic Acid [cytosol] <-> N-Acetyl-5-Aminosalicylic Acid [extracellular space] | several | - | - | -
N-Acetyl-D-glucosamine transport via PEP:Pyr PTS | N-acetyl-D-glucosamine [extracellular space] + Phosphoenolpyruvate [cytosol] -> N-acetyl-D-glucosamine 6-phosphate(2-) [cytosol] + Pyruvate [cytosol] | several | 2.7.1.69 | BATR722_RS20075 and BATR722_RS11155 and BATR722_RS11155 and unknown gene | -
N-Acetylisoniazid permease | N-Acetylisoniazid [cytosol] <-> N-Acetylisoniazid [extracellular space] | several | - | - | -
R acetoin diffusion | (R)-Acetoin [extracellular space] <-> (R)-Acetoin [cytosol] | several | - | - | -
acetate transporter | Acetate [extracellular space] <-> Acetate [cytosol] | several | - | - | -
Adenosylcobalamin transport via ABC system | Adenosylcobalamin [extracellular space] + ATP [cytosol] + H2O [cytosol] -> Adenosylcobalamin [cytosol] + ADP [cytosol] + H+ [cytosol] + phosphate [cytosol] | several | - | 723892.3.2658_54.peg or 723892.3.2659_56.peg or 723892.3.2660_55.peg or 723892.3.3877_55.peg | -
2-oxoglutarate reversible transport via symport | 2-Oxoglutarate [extracellular space] + H+ [extracellular space] <-> 2-Oxoglutarate [cytosol] + H+ [cytosol] | several | - | BATR722_RS10435 or (BATR722_RS05125 or BATR722_RS10490) | -
L-alanyl-L-aspartate transport via ABC system | L-alanyl-L-aspartate [extracellular space] + ATP [cytosol] + H2O [cytosol] -> ADP [cytosol] + L-alanyl-L-aspartate [cytosol] + H+ [cytosol] + phosphate [cytosol] | several | - | (BATR722_RS19580 or BATR722_RS18765 or BATR722_RS18815) or (BATR722_RS18805 or BATR722_RS19550 or BATR722_RS18780) or (BATR722_RS18810 or BATR722_RS19555) or (BATR722_RS18770 or BATR722_RS18795 or BATR722_RS19560) | -
L-alanyl-L-glutamine transport via ABC system | L-alanyl-L-glutamine [extracellular space] + ATP [cytosol] + H2O [cytosol] -> ADP [cytosol] + L-alanyl-L-glutamine [cytosol] + H+ [cytosol] + phosphate [cytosol] | several | - | (BATR722_RS18765 or BATR722_RS19580 or BATR722_RS18815) or (BATR722_RS18780 or BATR722_RS18805 or BATR722_RS19550) or (BATR722_RS18810 or BATR722_RS19555) or (BATR722_RS18770 or BATR722_RS18795 or BATR722_RS19560) | -
L-alanyl-L-glutamate transport via ABC system | L-alanyl-L-glutamate [extracellular space] + ATP [cytosol] + H2O [cytosol] -> ADP [cytosol] + L-alanyl-L-glutamate [cytosol] + H+ [cytosol] + phosphate [cytosol] | several | - | (BATR722_RS18815 or BATR722_RS19580 or BATR722_RS18765) or (BATR722_RS19550 or BATR722_RS18805 or BATR722_RS18780) or (BATR722_RS18810 or BATR722_RS19555) or (BATR722_RS18795 or BATR722_RS18770 or BATR722_RS19560) | -
L-alanylglycine transport via ABC system | L-alanylglycine [extracellular space] + ATP [cytosol] + H2O [cytosol] -> ADP [cytosol] + L-alanylglycine [cytosol] + H+ [cytosol] + phosphate [cytosol] | several | - | (BATR722_RS19580 or BATR722_RS18765 or BATR722_RS18815) or (BATR722_RS19550 or BATR722_RS18805 or BATR722_RS18780) or (BATR722_RS19555 or BATR722_RS18810) or (BATR722_RS19560 or BATR722_RS18795 or BATR722_RS18770) | -
L-alanyl-L-histidine transport via ABC system | L-alanyl-L-histidine [extracellular space] + ATP [cytosol] + H2O [cytosol] -> ADP [cytosol] + L-alanyl-L-histidine [cytosol] + H+ [cytosol] + phosphate [cytosol] | several | - | (BATR722_RS19580 or BATR722_RS18765 or BATR722_RS18815) or (BATR722_RS18780 or BATR722_RS19550 or BATR722_RS18805) or (BATR722_RS18810 or BATR722_RS19555) or (BATR722_RS19560 or BATR722_RS18795 or BATR722_RS18770) | -
L-alanyl-L-leucine transport via ABC system | L-alanyl-L-leucine [extracellular space] + ATP [cytosol] + H2O [cytosol] -> ADP [cytosol] + L-alanyl-L-leucine [cytosol] + H+ [cytosol] + phosphate [cytosol] | several | - | (BATR722_RS18815 or BATR722_RS19580 or BATR722_RS18765) or (BATR722_RS18805 or BATR722_RS19550 or BATR722_RS18780) or (BATR722_RS18810 or BATR722_RS19555) or (BATR722_RS19560 or BATR722_RS18770 or BATR722_RS18795) | -
Transport of Alanine via Pat4 | L-alanine [extracellular space] <-> L-alanine [cytosol] | several | - | 723892.3.917.peg or 723892.3.3031.peg | -
L-alanyl-L-threonine transport via ABC system | L-alanyl-L-threonine [extracellular space] + ATP [cytosol] + H2O [cytosol] -> ADP [cytosol] + L-alanyl-L-threonine [cytosol] + H+ [cytosol] + phosphate [cytosol] | several | - | (BATR722_RS19580 or BATR722_RS18765 or BATR722_RS18815) or (BATR722_RS18780 or BATR722_RS18805 or BATR722_RS19550) or (BATR722_RS18810 or BATR722_RS19555) or (BATR722_RS19560 or BATR722_RS18770 or BATR722_RS18795) | -
Allatoin transport in via proton symport | Allantoin [extracellular space] + H+ [extracellular space] <-> Allantoin [cytosol] + H+ [cytosol] | several | - | BATR722_RS01130 or WP_003326604.1 | -
arbutin transport via PEP:Pyr PTS | Arbutin [extracellular space] + Phosphoenolpyruvate [cytosol] -> Arbutin 6-phosphate [cytosol] + Pyruvate [cytosol] | several | - | unknown gene and BATR722_RS13810 and BATR722_RS13810 and BATR722_RS13810 and BATR722_RS20075 | -
L-arabinose transport via ABC system | L-arabinose [extracellular space] + ATP [cytosol] + H2O [cytosol] -> ADP [cytosol] + L-arabinose [cytosol] + H+ [cytosol] + phosphate [cytosol] | several | 3.6.3.17 | (BATR722_RS12155 or BATR722_RS13535) or (BATR722_RS15170 and BATR722_RS15175 and unknown gene) | -
L-arabinose transport via proton symport | L-arabinose [extracellular space] + H+ [extracellular space] <-> L-arabinose [cytosol] + H+ [cytosol] | several | - | BATR722_RS04245 | -
L arginine transport in via proton symport | L-arginine [extracellular space] + H+ [extracellular space] -> L-arginine [cytosol] + H+ [cytosol] | several | - | BATR722_RS14330 or BATR722_RS17845 | -
Y+Lat2 Utilized Transport | L-arginine [extracellular space] + Ornithine [cytosol] <-> L-arginine [cytosol] + Ornithine [extracellular space] | several | - | 723892.3.2678.peg | -
arsenobetaine transport in via ABC system | Arsenobetaine [extracellular space] + ATP [cytosol] + H2O [cytosol] -> ADP [cytosol] + Arsenobetaine [cytosol] + H+ [cytosol] + phosphate [cytosol] | several | - | BATR722_RS06545 and BATR722_RS06550 and unknown gene | -
arsenobetaine transport in via proton symport | Arsenobetaine [extracellular space] + H+ [extracellular space] <-> Arsenobetaine [cytosol] + H+ [cytosol] | several | - | BATR722_RS15845 | -
arsenite transport via diffusion | arsenite [extracellular space] <-> arsenite [cytosol] | several | - | BATR722_RS13030 | -
Arsenate transport via permease | arsenate [extracellular space] <-> arsenate [cytosol] | several | - | BATR722_RS13030 | -
Aspartate transport via proton symport (2 H) irreversible | L-aspartate [extracellular space] + 2 H+ [extracellular space] -> L-aspartate [cytosol] + 2 H+ [cytosol] | several | - | BATR722_RS13460 | -
L-aspartate reversible transport via proton symport | L-aspartate [extracellular space] + H+ [extracellular space] <-> L-aspartate [cytosol] + H+ [cytosol] | several | - | (BATR722_RS06235 and unknown gene) or BATR722_RS18220 | -
Transport of (R)-3-hydroxybutanoate [extraorganism-cytosol](passive) | (R)-3-hydroxybutyrate [extracellular space] <-> (R)-3-hydroxybutyrate [cytosol] | several | - | BATR722_RS13675 | -
Biotin transport via ABC system | ATP [cytosol] + Biotin [extracellular space] + H2O [cytosol] -> ADP [cytosol] + Biotin [cytosol] + H+ [cytosol] + phosphate [cytosol] | several | - | 723892.3.2521_16.peg | -
butanesulfonate transport via ABC system | ATP [cytosol] + butanesulfonate [extracellular space] + H2O [cytosol] -> ADP [cytosol] + butanesulfonate [cytosol] + H+ [cytosol] + phosphate [cytosol] | several | - | BATR722_RS17510 and BATR722_RS17515 and BATR722_RS17520 | -
Benzamide transport via proton symport | Benzamide [extracellular space] + H+ [extracellular space] <-> Benzamide [cytosol] + H+ [cytosol] | several | - | - | -
beta-glucuronidase reaction product export Benzoate | benzoate [cytosol] -> benzoate [extracellular space] | several | - | - | -
Calcium transport via proton antiport, irreversible | calcium(2+) [extracellular space] + H+ [cytosol] -> calcium(2+) [cytosol] + H+ [extracellular space] | several | - | WP_004430481.1 or BATR722_RS11255 | -
Cob(1)alamin transport via ABC system | ATP [cytosol] + Cob(I)alamin [extracellular space] + H2O [cytosol] -> ADP [cytosol] + Cob(I)alamin [cytosol] + H+ [cytosol] + phosphate [cytosol] | several | 3.6.3.33 | BATR722_RS12435 and BATR722_RS12440 and BATR722_RS12430 and unknown gene | -
Cob(II)alamin transport via ABC system | ATP [cytosol] + Cob(II)alamin [extracellular space] + H2O [cytosol] -> ADP [cytosol] + Cob(II)alamin [cytosol] + H+ [cytosol] + phosphate [cytosol] | several | - | BATR722_RS12435 and BATR722_RS12440 and BATR722_RS12430 | -
cadmium transport out via ABC system | ATP [cytosol] + Cadmium [cytosol] + H2O [cytosol] -> ADP [cytosol] + Cadmium [extracellular space] + H+ [cytosol] + phosphate [cytosol] | several | 3.6.3.3, 3.6.3.46 | BATR722_RS20040 or BATR722_RS05385 or BATR722_RS05380 | -
cellobiose transport via PEPPyr PTS | cellobiose [extracellular space] + Phosphoenolpyruvate [cytosol] -> 6-Phospho-beta-D-glucosyl-(1,4)-D-glucose [cytosol] + Pyruvate [cytosol] | several | - | ((BATR722_RS05180 or BATR722_RS00075) and (WP_003325266.1 or BATR722_RS05175 or WP_013390690.1 or BATR722_RS00070 or BATR722_RS00175 or licC [WP_003326350.1])) or (BATR722_RS00065 or BATR722_RS05185) | -
L-cysteinylglycine transport via ABC system | ATP [cytosol] + L-cysteinylglycine [extracellular space] + H2O [cytosol] -> ADP [cytosol] + L-cysteinylglycine [cytosol] + H+ [cytosol] + phosphate [cytosol] | several | - | (BATR722_RS18815 or BATR722_RS19580 or BATR722_RS18765) or (BATR722_RS18780 or BATR722_RS18805 or BATR722_RS19550) or (BATR722_RS19555 or BATR722_RS18810) or (BATR722_RS19560 or BATR722_RS18795 or BATR722_RS18770) | -
choline transport via ABC system | ATP [cytosol] + Choline [extracellular space] + H2O [cytosol] -> ADP [cytosol] + Choline [cytosol] + H+ [cytosol] + phosphate [cytosol] | several | - | (BATR722_RS05490 or BATR722_RS04125) and (BATR722_RS04120 or BATR722_RS05485) and (BATR722_RS04135 or BATR722_RS05500) and (BATR722_RS05495 or BATR722_RS04130) | -
Choline ABC transport | ATP [cytosol] + Choline sulfate [extracellular space] + H2O [cytosol] -> ADP [cytosol] + Choline sulfate [cytosol] + H+ [cytosol] + phosphate [cytosol] | several | - | (BATR722_RS05495 or BATR722_RS04130) and (BATR722_RS04125 or BATR722_RS05490) and (BATR722_RS04120 or BATR722_RS05485) and (BATR722_RS05500 or BATR722_RS04135) | -
citrate transport in via proton symport | Citrate [extracellular space] + H+ [extracellular space] -> Citrate [cytosol] + H+ [cytosol] | several | - | WP_003328619.1 or WP_003326279.1 | -
CO2 Transporter via Diffusion | CO2 [extracellular space] <-> CO2 [cytosol] | several | - | - | -
cobalt transport in/out via permease (no H+) | Co2+ [cytosol] <-> Co2+ [extracellular space] | several | - | BATR722_RS08725 or WP_004430503.1 or BATR722_RS11295 | -
L-carnitine transport via ABC system | ATP [cytosol] + L-Carnitine [extracellular space] + H2O [cytosol] -> ADP [cytosol] + L-Carnitine [cytosol] + H+ [cytosol] + phosphate [cytosol] | several | - | (BATR722_RS05485 or BATR722_RS04120) and (BATR722_RS04135 or BATR722_RS05500) and (BATR722_RS05490 or BATR722_RS04125) and (BATR722_RS04130 or BATR722_RS05495) | -
chromate transport out via proton antiport | chromate [cytosol] + H+ [extracellular space] <-> chromate [extracellular space] + H+ [cytosol] | several | - | BATR722_RS01290 or BATR722_RS01295 | -
cytosine transport in via proton symport | cytosine [extracellular space] + H+ [extracellular space] -> cytosine [cytosol] + H+ [cytosol] | several | - | (WP_003326333.1 or BATR722_RS00005) and unknown gene | -
Crotono-betaine ABC transport | ATP [cytosol] + crotonobetaine [extracellular space] + H2O [cytosol] -> ADP [cytosol] + crotonobetaine [cytosol] + H+ [cytosol] + phosphate [cytosol] | several | - | BATR722_RS06550 and BATR722_RS06545 and unknown gene | -
D-Alanine Transport via Proton Symport | D-alanine [extracellular space] + H+ [extracellular space] <-> D-alanine [cytosol] + H+ [cytosol] | several | - | (BATR722_RS04270 or BATR722_RS14180) or ((BATR722_RS04270 or BATR722_RS14180) and unknown gene) | -
2-dehydro-3-deoxy-D-gluconate transport via proton symport, reversible | 2-Dehydro-3-deoxy-D-gluconate [extracellular space] + H+ [extracellular space] <-> 2-Dehydro-3-deoxy-D-gluconate [cytosol] + H+ [cytosol] | several | - | BATR722_RS07005 | -
Dextrin uptake via ABC transporter | ATP [cytosol] + Dextrin [extracellular space] + H2O [cytosol] -> ADP [cytosol] + Dextrin [cytosol] + H+ [cytosol] + phosphate [cytosol] | several | - | - | -
Gemcitabine (2,2-difluorodeoxycytidine) Purine nucleoside ABC transporter | ATP [cytosol] + Gemcitabine [extracellular space] + H2O [cytosol] -> ADP [cytosol] + Gemcitabine [cytosol] + H+ [cytosol] + phosphate [cytosol] | several | - | - | -
2,2-Difluorodeoxyuridine export | 2,2-Difluorodeoxyuridine [cytosol] -> 2,2-Difluorodeoxyuridine [extracellular space] | several | - | - | -
Deoxyribose transport via ABC system | ATP [cytosol] + 2-deoxy-D-ribose [extracellular space] + H2O [cytosol] -> ADP [cytosol] + 2-deoxy-D-ribose [cytosol] + H+ [cytosol] + phosphate [cytosol] | several | - | BATR722_RS06885 and BATR722_RS06875 and BATR722_RS06870 and BATR722_RS06880 | -
d_Serine transport via proton symport | H+ [extracellular space] + D-serine [extracellular space] <-> H+ [cytosol] + D-serine [cytosol] | several | - | BATR722_RS04270 or BATR722_RS14180 | -
ethanesulfonate transport via ABC system | ATP [cytosol] + ethanesulfonate [extracellular space] + H2O [cytosol] -> ADP [cytosol] + ethanesulfonate [cytosol] + H+ [cytosol] + phosphate [cytosol] | several | - | BATR722_RS17515 and BATR722_RS17520 and BATR722_RS17510 | -
iron (III) transport via ABC system | ATP [cytosol] + Fe3+ [extracellular space] + H2O [cytosol] -> ADP [cytosol] + Fe3+ [cytosol] + H+ [cytosol] + phosphate [cytosol] | several | 3.6.3.30 | - | -
Ferrichrome transport via ABC module | ATP [cytosol] + Ferrichrome [extracellular space] + H2O [cytosol] -> ADP [cytosol] + Ferrichrome [cytosol] + H+ [cytosol] + phosphate [cytosol] | several | - | (unknown gene and BATR722_RS12505 and unknown genes or (BATR722_RS10405 and (BATR722_RS10400 or BATR722_RS18280)) or (BATR722_RS10410 or BATR722_RS18270) | -
formate transport in via proton symport | Formate [extracellular space] + H+ [extracellular space] <-> Formate [cytosol] + H+ [cytosol] | several | - | BATR722_RS09325 | -
D-fructose transport via PEP:Pyr PTS | D-Fructose [extracellular space] + Phosphoenolpyruvate [cytosol] -> D-Fructose 1-phosphate [cytosol] + Pyruvate [cytosol] | several | - | unknown gene and BATR722_RS20075 and BATR722_RS02955 and BATR722_RS02955 and BATR722_RS02955 | -
galactarate transport in via proton symport | D-Galactarate [extracellular space] + H+ [extracellular space] <-> D-Galactarate [cytosol] + H+ [cytosol] | several | - | BATR722_RS06305 | -
Galactitol transport via PEP:Pyr PTS | galactitol [extracellular space] + Phosphoenolpyruvate [cytosol] -> Galactitol 1-phosphate [cytosol] + Pyruvate [cytosol] | several | - | unknown genes and BATR722_RS20075 | -
Galactose Transport (Uniport) | D-Galactose [extracellular space] <-> D-Galactose [cytosol] | several | - | - | -
D-Galactose Transport via Proton Symport | D-Galactose [extracellular space] + 2 H+ [extracellular space] -> D-Galactose [cytosol] + 2 H+ [cytosol] | several | - | BATR722_RS04245 | -
D-glucosamine transport via PEP:Pyr PTS | D-Glucosamine [extracellular space] + Phosphoenolpyruvate [cytosol] -> D-Glucosamine 6-phosphate [cytosol] + Pyruvate [cytosol] | several | - | BATR722_RS20075 and unknown gene | -
gbbtn[c] ABC transport | ATP [cytosol] + gamma-butyrobetaine [extracellular space] + H2O [cytosol] -> ADP [cytosol] + gamma-butyrobetaine [cytosol] + H+ [cytosol] + phosphate [cytosol] | several | - | BATR722_RS06545 and BATR722_RS06550 and unknown gene | -
D-gluconate transport via proton symport, reversible | D-gluconate [extracellular space] + H+ [extracellular space] <-> D-gluconate [cytosol] + H+ [cytosol] | several | - | BATR722_RS14150 | -
glucarate transport in via proton symport | D-glucarate(2-) [extracellular space] + H+ [extracellular space] <-> D-glucarate(2-) [cytosol] + H+ [cytosol] | several | - | BATR722_RS06305 | -
D-glucose transport via ABC system | ATP [cytosol] + D-glucose [extracellular space] + H2O [cytosol] -> ADP [cytosol] + D-glucose [cytosol] + H+ [cytosol] + phosphate [cytosol] | several | 3.6.3.17 | BATR722_RS13535 or BATR722_RS12155 | -
D-glucose transport via PEP:Pyr PTS | D-glucose [extracellular space] + Phosphoenolpyruvate [cytosol] -> D-Glucose 6-phosphate [cytosol] + Pyruvate [cytosol] | several | - | ((BATR722_RS20065 or BATR722_RS06240) and (BATR722_RS20065 or BATR722_RS06240) and (BATR722_RS20065 or BATR722_RS07070 or BATR722_RS06240)) or (unknown gene and (BATR722_RS20065 or BATR722_RS06240) and (BATR722_RS06240 or BATR722_RS07070 or BATR722_RS20065) and (BATR722_RS20065 or BATR722_RS06240) and BATR722_RS20075) or (BATR722_RS11390 and BATR722_RS11390) | -
D-glucose transport in via proton symport | D-glucose [extracellular space] + H+ [extracellular space] -> D-glucose [cytosol] + H+ [cytosol] | several | - | BATR722_RS05825 | -
Transport of L-Glutamine  via Sodium Symport, Reversible | L-glutamine [extracellular space] + Sodium [extracellular space] -> L-glutamine [cytosol] + Sodium [cytosol] | several | - | BATR722_RS06275 | -
L-glutamate transport via proton symport, reversible | L-glutamate [extracellular space] + H+ [extracellular space] <-> L-glutamate [cytosol] + H+ [cytosol] | several | - | BATR722_RS06235 or BATR722_RS18220 | -
Glycyl-L-asparagine transport via ABC system | ATP [cytosol] + Glycyl-L-asparagine [extracellular space] + H2O [cytosol] -> ADP [cytosol] + Glycyl-L-asparagine [cytosol] + H+ [cytosol] + phosphate [cytosol] | several | - | (BATR722_RS18815 or BATR722_RS19580 or BATR722_RS18765) or (BATR722_RS18780 or BATR722_RS19550 or BATR722_RS18805) or (BATR722_RS19555 or BATR722_RS18810) or (BATR722_RS18795 or BATR722_RS18770 or BATR722_RS19560) | -
Glycyl-L-aspartate transport via ABC system | ATP [cytosol] + Glycyl-L-aspartate [extracellular space] + H2O [cytosol] -> ADP [cytosol] + Glycyl-L-aspartate [cytosol] + H+ [cytosol] + phosphate [cytosol] | several | - | (BATR722_RS18815 or BATR722_RS19580 or BATR722_RS18765) or (BATR722_RS18805 or BATR722_RS19550 or BATR722_RS18780) or (BATR722_RS19555 or BATR722_RS18810) or (BATR722_RS19560 or BATR722_RS18770 or BATR722_RS18795) | -
Glycine betaine transport via ABC system | ATP [cytosol] + glycine betaine [extracellular space] + H2O [cytosol] -> ADP [cytosol] + glycine betaine [cytosol] + H+ [cytosol] + phosphate [cytosol] | several | - | (unknown gene and BATR722_RS06545 and BATR722_RS06550) or BATR722_RS04045 or BATR722_RS04050 or BATR722_RS06545 | -
Glycine betaine transport via proton symport, reversible | glycine betaine [extracellular space] + H+ [extracellular space] <-> glycine betaine [cytosol] + H+ [cytosol] | several | - | BATR722_RS15845 | -
glycerol-3-phosphate transport in via proton symport irreversible | Glycerol 3-phosphate [extracellular space] + H+ [extracellular space] -> Glycerol 3-phosphate [cytosol] + H+ [cytosol] | several | - | BATR722_RS06100 or WP_003327909.1 | -
Gly-Cys ABC transporter | ATP [cytosol] + Gly-Cys [extracellular space] + H2O [cytosol] -> ADP [cytosol] + Gly-Cys [cytosol] + H+ [cytosol] + phosphate [cytosol] | several | - | (BATR722_RS18765 or BATR722_RS19580 or BATR722_RS18815) or (BATR722_RS18805 or BATR722_RS19550 or BATR722_RS18780) or (BATR722_RS18810 or BATR722_RS19555) or (BATR722_RS19560 or BATR722_RS18770 or BATR722_RS18795) | -
Glycerol Transport via Channel | Glycerol [cytosol] <-> Glycerol [extracellular space] | several | - | BATR722_RS17735 | -
Glycyl-L-glutamine transport via ABC system | ATP [cytosol] + Glycyl-L-glutamine [extracellular space] + H2O [cytosol] -> ADP [cytosol] + Glycyl-L-glutamine [cytosol] + H+ [cytosol] + phosphate [cytosol] | several | - | (BATR722_RS18815 or BATR722_RS18765 or BATR722_RS19580) or (BATR722_RS18780 or BATR722_RS18805 or BATR722_RS19550) or (BATR722_RS18810 or BATR722_RS19555) or (BATR722_RS18795 or BATR722_RS18770 or BATR722_RS19560) | -
Glycyl-L-glutamate transport via ABC system | ATP [cytosol] + Glycyl-L-glutamate [extracellular space] + H2O [cytosol] -> ADP [cytosol] + Glycyl-L-glutamate [cytosol] + H+ [cytosol] + phosphate [cytosol] | several | - | (BATR722_RS19580 or BATR722_RS18765 or BATR722_RS18815) or (BATR722_RS18780 or BATR722_RS18805 or BATR722_RS19550) or (BATR722_RS19555 or BATR722_RS18810) or (BATR722_RS19560 or BATR722_RS18795 or BATR722_RS18770) | -
Transport of Glycylleucine by the Apical Pept1 Amino Acid Transporters | Glycylleucine [extracellular space] + H+ [extracellular space] -> Glycylleucine [cytosol] + H+ [cytosol] | several | - | (BATR722_RS19580 or BATR722_RS18765 or BATR722_RS18815) or (BATR722_RS19550 or BATR722_RS18805 or BATR722_RS18780) or (BATR722_RS19555 or BATR722_RS18810) or (BATR722_RS18795 or BATR722_RS18770 or BATR722_RS19560) | -
Glycyl-L-methionine transport via ABC system | ATP [cytosol] + Glycyl-L-methionine [extracellular space] + H2O [cytosol] -> ADP [cytosol] + Glycyl-L-methionine [cytosol] + H+ [cytosol] + phosphate [cytosol] | several | - | (BATR722_RS18815 or BATR722_RS19580 or BATR722_RS18765) or (BATR722_RS18805 or BATR722_RS19550 or BATR722_RS18780) or (BATR722_RS19555 or BATR722_RS18810) or (BATR722_RS18770 or BATR722_RS18795 or BATR722_RS19560) | -
Glycyl-L-phenylalanine transport via ABC system | ATP [cytosol] + Glycylphenylalanine [extracellular space] + H2O [cytosol] -> ADP [cytosol] + Glycylphenylalanine [cytosol] + H+ [cytosol] + phosphate [cytosol] | several | - | (BATR722_RS18815 or BATR722_RS18765 or BATR722_RS19580) or (BATR722_RS18780 or BATR722_RS18805 or BATR722_RS19550) or (BATR722_RS18810 or BATR722_RS19555) or (BATR722_RS19560 or BATR722_RS18770 or BATR722_RS18795) | -
Glycyl-L-proline transport via ABC system | ATP [cytosol] + Glycylproline [extracellular space] + H2O [cytosol] -> ADP [cytosol] + Glycylproline [cytosol] + H+ [cytosol] + phosphate [cytosol] | several | - | (BATR722_RS18815 or BATR722_RS18765 or BATR722_RS19580) or (BATR722_RS18780 or BATR722_RS19550 or BATR722_RS18805) or (BATR722_RS18810 or BATR722_RS19555) or (BATR722_RS19560 or BATR722_RS18770 or BATR722_RS18795) | -
Glycyl-L-tyrosine transport via ABC system | ATP [cytosol] + Glycyl-L-tyrosine [extracellular space] + H2O [cytosol] -> ADP [cytosol] + Glycyl-L-tyrosine [cytosol] + H+ [cytosol] + phosphate [cytosol] | several | - | (BATR722_RS18815 or BATR722_RS18765 or BATR722_RS19580) or (BATR722_RS18780 or BATR722_RS18805 or BATR722_RS19550) or (BATR722_RS18810 or BATR722_RS19555) or (BATR722_RS19560 or BATR722_RS18795 or BATR722_RS18770) | -

Subsystem: Transport, extracellular